chorismate biosynthesis from 3-dehydroquinate in an organism or community that the file does not name
Subsystem of NM10 (wtscott31/megasphaera-mjr8396c-gem), a genome-scale metabolic model of an organism or community that the file does not name. It holds 6 reactions and 4 genes.

1. ATP:shikimate 3-phosphotransferase, EC 2.7.1.71
   ATP + Shikimate => H+ + ADP + 3-phosphoshikimate  (cytosol)
   KEGG R02412; MetaNetX MNXR104379

2. Phosphoenolpyruvate:3-phosphoshikimate 5-O-(1-carboxyvinyl)-transferase, EC 2.5.1.19
   Phosphoenolpyruvate + 3-phosphoshikimate <=> Phosphate + 5-O--1-Carboxyvinyl-3-phosphoshikimate  (cytosol)
   Genes: APHY01000003_1_24
   KEGG R03460; MetaNetX MNXR103226

3. 5-O-(1-Carboxyvinyl)-3-phosphoshikimate phosphate-lyase (chorismate-forming), EC 4.2.3.5
   5-O--1-Carboxyvinyl-3-phosphoshikimate => Phosphate + Chorismate  (cytosol)
   Genes: APHY01000003_1_25
   KEGG R01714; MetaNetX MNXR96709

4. Shikimate:NADP+ 3-oxidoreductase, EC 1.1.1.25
   NADP + Shikimate <=> H+ + NADPH + 3-Dehydroshikimate  (cytosol)
   Genes: APHY01000003_1_27
   KEGG R02413; MetaNetX MNXR104378

5. Shikimate:NADP+ 5-oxidoreductase, EC 1.1.1.25
   NADP + Shikimate <=> H+ + NADPH + 5-Dehydroshikimate  (cytosol)
   Genes: APHY01000003_1_27

6. 3-Dehydroquinate hydro-lyase, EC 4.2.1.10
   5-Dehydroquinate => H2O + 3-Dehydroshikimate  (cytosol)
   Genes: APHY01000003_1_29
   KEGG R03084; MetaNetX MNXR97449